One subsystem of The Consensus Genome-Scale Metabolic Model of Yeast (SysBioChalmers/MESBcourse), a genome-scale metabolic model of an organism or community that the file does not name: 4 reactions and 2 genes.

reaction | equation | compartment | EC | gene rule | PMID
acetyl-CoA C-acetyltransferase | 2 acetyl-CoA <=> acetoacetyl-CoA + CoA | cytoplasm | 2.3.1.9 | COBRAProtein843 | -
hydroxymethylglutaryl CoA synthase | acetoacetyl-CoA + acetyl-CoA + H2O => 3-hydroxy-3-methylglutaryl-CoA + CoA + H+ | cytoplasm | 2.3.3.10 | COBRAProtein666 | -
acetyl-CoA C-acetyltransferase | 2 acetyl-CoA <=> acetoacetyl-CoA + CoA | mitochondrion | 2.3.1.9 | COBRAProtein843 | -
hydroxymethylglutaryl CoA synthase | acetoacetyl-CoA + acetyl-CoA + H2O => 3-hydroxy-3-methylglutaryl-CoA + CoA + H+ | mitochondrion | 2.3.3.10 | COBRAProtein666 | -

Subsystem: Synthesis and degradation of ketone bodies